Path2Models BMID000000140407: Inositol phosphate metabolism
Organism: Streptococcus pyogenes serotype M12 (strain MGAS9429)
4 reactions and 4 genes.
The model assigns no subsystems; reactions are grouped by the KEGG pathway of their KEGG reaction, so a group may be only a fragment of its pathway. Arrows are two-way because the pipeline did not curate directions.

- glycerone phosphate ⇌ D-glyceraldehyde 3-phosphate in the intracellular. D-glyceraldehyde-3-phosphate aldose-ketose-isomerase (EC 5.3.1.1), encoded by MGAS9429_Spy0499 or MetaCyc_GHLY_555_MONOMER.
- H2O + 1D-myo-inositol 3-phosphate(2-) ⇌ myo-inositol + phosphate in the intracellular. 1D-myo-Inositol 3-phosphate phosphohydrolase (EC 3.1.3.25), encoded by MGAS9429_Spy1061.
- H2O + 1D-myo-inositol 4-phosphate(2-) ⇌ myo-inositol + phosphate in the intracellular. 1D-myo-Inositol 4-phosphate phosphohydrolase (EC 3.1.3.25), encoded by MGAS9429_Spy1061.
- H2O + 1D-myo-inositol 1-phosphate(2-) ⇌ myo-inositol + phosphate in the intracellular. 1D-myo-Inositol 1-phosphate phosphohydrolase (EC 3.1.3.25), encoded by MGAS9429_Spy1061 or MetaCyc_GHLY_1120_MONOMER.